# Nicotinate and nicotinamide metabolism - Staphylococcus aureus subsp. aureus T0131 (MRSA)
KEGG pathway sut00760
Organism: Staphylococcus aureus subsp. aureus T0131 (MRSA) (Prokaryotes > Bacteria > Bacilli > Staphylococcus)
Genes are placed on KEGG's reference pathway by orthology. The organism may not use every step.
Class: Metabolism > Metabolism of cofactors and vitamins

Reactions
Nicotinate D-ribonucleotide <=> Deamino-NAD+. ATP + Nicotinate D-ribonucleotide <=> Diphosphate + Deamino-NAD+ (R03005, EC 2.7.7.18). Catalysed by nicotinate-nucleotide adenylyltransferase: SAT0131_01689.
Deamino-NAD+ => NAD+. ATP + Deamino-NAD+ + Ammonia <=> AMP + Diphosphate + NAD+ (R00189, EC 6.3.1.5). Catalysed by NAD+ synthase: SAT0131_02040.
Nicotinate D-ribonucleotide <=> Nicotinate. Nicotinate D-ribonucleotide + Diphosphate + ADP + Orthophosphate <=> Nicotinate + 5-Phospho-alpha-D-ribose 1-diphosphate + ATP + H2O + H+ (R01724, EC 6.3.4.21). Catalysed by nicotinate phosphoribosyltransferase: SAT0131_02041.
Nicotinate D-ribonucleoside <=> Nicotinate. Nicotinate D-ribonucleoside + Orthophosphate <=> Nicotinate + alpha-D-Ribose 1-phosphate + H+ (R02295, EC 2.4.2.1). Catalysed by purine-nucleoside phosphorylase: SAT0131_00124, SAT0131_02303.
Nicotinamide D-ribonucleotide <=> NAD+. ATP + Nicotinamide D-ribonucleotide <=> Diphosphate + NAD+ (R00137, EC 2.7.7.18). Catalysed by nicotinate-nucleotide adenylyltransferase: SAT0131_01689.
NAD+ => NADP+. ATP + NAD+ <=> ADP + NADP+ (R00104, EC 2.7.1.23). Catalysed by NAD+ kinase: SAT0131_01042.
NAD+ => Nicotinamide. NAD+ + Histone N6-acetyl-L-lysine + H2O <=> Nicotinamide + Histone-L-lysine + O-Acetyl-ADP-ribose + H+ (R10633, EC 2.3.1.286). Catalysed by NAD-dependent protein deacetylase/lipoamidase: SAT0131_02372.
NAD+ => Nicotinamide. NAD+ + Protein N6-acetyl-L-lysine + H2O <=> Nicotinamide + Protein lysine + O-Acetyl-ADP-ribose + H+ (R10634, EC 2.3.1.286). Catalysed by NAD-dependent protein deacetylase/lipoamidase: SAT0131_02372.
Nicotinamide-beta-riboside <=> Nicotinamide. Nicotinamide-beta-riboside + Orthophosphate <=> Nicotinamide + alpha-D-Ribose 1-phosphate (R02294, EC 2.4.2.1). Catalysed by purine-nucleoside phosphorylase: SAT0131_00124, SAT0131_02303.
